One subsystem of 2702.164 (emmamglass/bacterialvaginosis_interactions), a genome-scale metabolic model of Gardnerella vaginalis: 64 reactions.
The model file names no subsystems; reactions are grouped by the subsystem or pathway that their identifiers have in BiGG, VMH, KEGG or MetaCyc, so a group may be only a fragment of its pathway.

1. sulfate transport exchange via proton symport
   H+ [extracellular] + Sulfite [extracellular] ⇌ H+ [cytosol] + Sulfite [cytosol]

2. -
   Malonyl-CoA [extracellular] ⇌ Malonyl-CoA [cytosol]

3. Fructoselysine transport via proton symport (periplasm)
   fructoselysine [extracellular] + H+ [extracellular] ⇌ fructoselysine [cytosol] + H+ [cytosol]

4. Tetrathionate Reductase
   Tetrathionate [extracellular] + methymenaquinol 7 [extracellular] ⇌ methylmenaquinone 7 [cytosol] + 2 H2S2O3 [cytosol]

5. Fe (III) Reductase (methylmenaquinone 7: 2H per 2 e-)
   2 fe3 [extracellular] + methymenaquinol 7 [extracellular] ⇌ 2 H+ [cytosol] + 2 Fe2+ [cytosol] + methylmenaquinone 7 [cytosol]

6. Co(III) Reductase: S. oneidensis
   methymenaquinol 7 [extracellular] + 2 Co3+ [extracellular] ⇌ 2 H+ [cytosol] + 2 Co2+ [cytosol] + methylmenaquinone 7 [cytosol]

7. cobalt (Co+2) transport via diffusion (extracellular to periplasm)
   Co2+ [extracellular] ⇌ Co2+ [cytosol]

8. Sulfite Reductase (methylmenaquinone)
   Sulfite [extracellular] + 3 methymenaquinol 7 [extracellular] ⇌ 3 H2O [cytosol] + H2S [cytosol] + 3 methylmenaquinone 7 [cytosol]

9. Dipeptide transport (ala-leu)
   L-ala-L-leu [extracellular] ⇌ L-ala-L-leu [cytosol]

10. Light_rxn_1
   2 NADPH [cytosol] + O2 [cytosol] + 14 H+ [cytosol] → 2 H2O [extracellular] + 2 NADP [cytosol] + 12 H+ [extracellular]

11. JM_Cre_733
   Oxaloacetate [extracellular] + Citrate [extracellular] + H+ [extracellular] ⇌ Oxaloacetate [cytosol] + H+ [cytosol] + Citrate [cytosol]

12. malate/oxaloacetate shuttle
   Oxaloacetate [extracellular] + L-Malate [extracellular] ⇌ Oxaloacetate [cytosol] + L-Malate [cytosol]

13. magnesium (Mg+2) transport in/out via proton antiport (periplasm)
   Mg [extracellular] + 2 H+ [extracellular] ⇌ 2 H+ [cytosol] + Mg [cytosol]

14. UDP-N-acetyl-D-glucosamine transport via diffusion (extracellular to periplasm)
   UDP-N-acetylglucosamine [extracellular] ⇌ UDP-N-acetylglucosamine [cytosol]

15. TRANS-RXN0-479.cp
   Selenite [extracellular] + H2O [extracellular] + ATP [cytosol] ⇌ ADP [cytosol] + Phosphate [cytosol] + H+ [cytosol] + Selenite [cytosol]

16. farnesyl diphosphate transport (mitochondrial)
   Farnesyldiphosphate [extracellular] ⇌ Farnesyldiphosphate [cytosol]

17. D-alanyl-D-alanine (DalaDala) transport via diffusion (extracellular to periplasm)
   Ala-Ala [extracellular] ⇌ Ala-Ala [cytosol]

18. sphinganine 1-phosphate endoplasmic reticular transport
   Sphinganine 1-phosphate [extracellular] ⇌ Sphinganine 1-phosphate [cytosol]

19. Acyl-[acyl-carrier-protein] transporter, mitochondrial
   Acetyl-ACP [extracellular] ⇌ Acetyl-ACP [cytosol]

20. fatty acid peroxisomal transport via ABC system
   Tetradecenoyl-CoA [extracellular] + H2O [extracellular] + ATP [cytosol] ⇌ ADP [cytosol] + Phosphate [cytosol] + H+ [cytosol] + Tetradecenoyl-CoA [cytosol]

21. Transport of dethiobiotin, mitochondrial
   Dethiobiotin [extracellular] ⇌ Dethiobiotin [cytosol]

22. Mitochondrial thiamine pyrophosphate carrier 1
   TPP [extracellular] ⇌ TPP [cytosol]

23. TRANS-RXN0-478.cp
   Selenate [extracellular] + H2O [extracellular] + ATP [cytosol] ⇌ ADP [cytosol] + Phosphate [cytosol] + H+ [cytosol] + Selenate [cytosol]

24. 3-methyl-2-oxobutanoate transport, diffusion, mitochondrial
   3-Methyl-2-oxobutanoate [extracellular] ⇌ 3-Methyl-2-oxobutanoate [cytosol]

25. Dipeptide transport (ala-his)
   L-ala-L-his [extracellular] ⇌ L-ala-L-his [cytosol]

26. squalene endoplamic reticular transport
   Supraene [extracellular] ⇌ Supraene [cytosol]

27. catechol transport via diffusion (extracellular to periplasm)
   Catechol [extracellular] ⇌ Catechol [cytosol]

28. potassium transport via diffusion (extracellular to periplasm), EC 1.A.1.-.-
   K+ [extracellular] ⇌ K+ [cytosol]

29. Chloride/Proton Antiport
   2 Cl- [extracellular] + H+ [extracellular] ⇌ H+ [cytosol] + 2 Cl- [cytosol]

30. manganese transport in via proton symport, EC 2.A.55.-.-
   Mn2+ [extracellular] + H+ [extracellular] ⇌ Mn2+ [cytosol] + H+ [cytosol]

31. Trans-Rxnavi-26433.Ce.Brachyexp.Cpd0-1133_Cpd0-1133
   Celloheptaose [extracellular] ⇌ Celloheptaose [cytosol]

32. Acyl-[acyl-carrier-protein] transporter, mitochondrial
   hexadecanoyl-acp [extracellular] ⇌ hexadecanoyl-acp [cytosol]

33. 3-Methyl-2-oxopentanoate transport, diffusion, mitochondrial
   3MOP [extracellular] ⇌ 3MOP [cytosol]

34. Dipeptide transport (met-ala)
   L-met-L-ala [extracellular] ⇌ L-met-L-ala [cytosol]

35. Intracellular_FADH2_transport
   FADH2 [extracellular] ⇌ FADH2 [cytosol]

36. L-Prolinylglycine transport via diffusion (extracellular to periplasm)
   L-Prolinylglycine [extracellular] ⇌ L-Prolinylglycine [cytosol]

37. Dipeptide transport (ala-gln)
   L-ala-L-gln [extracellular] ⇌ L-ala-L-gln [cytosol]

38. TRANS-RXN0-480.cp
   Selenocysteine [extracellular] ⇌ Selenocysteine [cytosol]

39. dAMP transport via diffusion (extracellular to periplasm)
   dAMP [extracellular] ⇌ dAMP [cytosol]

40. LalaDgluMdapDala (pentapeptide) transport via diffusion (extracellular to periplasm)
   L-alanine-D-glutamate-meso-2,6-diaminoheptanedioate-D-alanine [extracellular] ⇌ L-alanine-D-glutamate-meso-2,6-diaminoheptanedioate-D-alanine [cytosol]

41. calcium transport in/out via proton antiporter, EC 2.A.19.-.-
   Ca2+ [extracellular] + H+ [extracellular] ⇌ Ca2+ [cytosol] + H+ [cytosol]

42. fatty acid peroxisomal transport
   tetracosanoate [extracellular] ⇌ tetracosanoate [cytosol]

43. all-trans-Octaprenyl diphosphate
   Farnesylfarnesylgeraniol [extracellular] ⇌ Farnesylfarnesylgeraniol [cytosol]

44. Quinolinate reversible mitochondrial transport
   Quinolinate [extracellular] ⇌ Quinolinate [cytosol]

45. 5-Methyltetrahydrofolate mitochondrial transport via diffusion
   5-Methyltetrahydrofolate [extracellular] ⇌ 5-Methyltetrahydrofolate [cytosol]

46. Cotransport of L-histidine and H+
   2 H+ [extracellular] + 2 L-Histidine [extracellular] ⇌ 2 H+ [cytosol] + 2 L-Histidine [cytosol]

47. Cotransport of L-methionine and H+
   2 L-Methionine [extracellular] + 2 H+ [extracellular] ⇌ 2 L-Methionine [cytosol] + 2 H+ [cytosol]

48. L-threonine  via sodium symport (periplasm)
   L-Threonine [extracellular] + Na+ [extracellular] ⇌ L-Threonine [cytosol] + Na+ [cytosol]

49. Cotransport of L-glycine and H+
   2 Glycine [extracellular] + 2 H+ [extracellular] ⇌ 2 Glycine [cytosol] + 2 H+ [cytosol]

50. Cotransport of L-serine and H+
   2 L-Serine [extracellular] + 2 H+ [extracellular] ⇌ 2 L-Serine [cytosol] + 2 H+ [cytosol]

51. Trans-Rxnbwi-115637.Ce.Maizeexp.Trp_Trp, EC 2.A.3.1.-
   L-Tryptophan [extracellular] + H+ [extracellular] ⇌ L-Tryptophan [cytosol] + H+ [cytosol]

52. L-Lysine Transport Out Via Proton Antiport Reversible
   L-Lysine [extracellular] + H+ [extracellular] ⇌ L-Lysine [cytosol] + H+ [cytosol]

53. Trans-Rxnbwi-115362.Ce.Maizeexp.Asn_Asn
   L-Asparagine [extracellular] ⇌ L-Asparagine [cytosol]

54. Cotransport of L-phenylalanine and H+
   2 L-Phenylalanine [extracellular] + 2 H+ [extracellular] ⇌ 2 L-Phenylalanine [cytosol] + 2 H+ [cytosol]

55. D-Glucose Transport Via Pep:Pyr Pts
   D-Glucose [extracellular] + Phosphoenolpyruvate [cytosol] → Pyruvate [cytosol] + D-glucose-6-phosphate [cytosol]

56. Trans-Rxnbwi-115637.Ce.Maizeexp.Tyr_Tyr, EC 2.A.3.1.-
   L-Tyrosine [extracellular] + H+ [extracellular] ⇌ H+ [cytosol] + L-Tyrosine [cytosol]

57. Cotransport of L-cysteine and H+
   2 H+ [extracellular] + 2 L-Cysteine [extracellular] ⇌ 2 H+ [cytosol] + 2 L-Cysteine [cytosol]

58. aspartate-glutamate peroxisomal shuttle
   L-Glutamate [extracellular] + L-Aspartate [extracellular] ⇌ L-Glutamate [cytosol] + L-Aspartate [cytosol]

59. -
   L-Glutamate [extracellular] + L-Proline [extracellular] ⇌ L-Glutamate [cytosol] + L-Proline [cytosol]

60. sodium independent glutamine/arginine exchange
   L-Arginine [extracellular] + L-Glutamine [extracellular] ⇌ L-Arginine [cytosol] + L-Glutamine [cytosol]

61. L-isoleucine transport via diffusion (extracellular to periplasm)
   L-Isoleucine [extracellular] ⇌ L-Isoleucine [cytosol]

62. Trans-Rxnbwi-115637.Ce.Maizeexp.Val_Val
   H+ [extracellular] + L-Valine [extracellular] ⇌ H+ [cytosol] + L-Valine [cytosol]

63. Cotransport of L-leucine and H+
   2 H+ [extracellular] + 2 L-Leucine [extracellular] ⇌ 2 H+ [cytosol] + 2 L-Leucine [cytosol]

64. Cotransport of L-alanine and H+
   2 L-Alanine [extracellular] + 2 H+ [extracellular] ⇌ 2 L-Alanine [cytosol] + 2 H+ [cytosol]

Subsystem: Transport